Porphyrin and chlorophyll metabolism in Micrococcus luteus (strain ATCC 4698 / DSM 20030 / JCM 1464 / NBRC 3333 / NCIMB 9278 / NCTC 2665 / VKM Ac-2230)
Subsystem of Path2Models BMID000000140451, a genome-scale metabolic model of Micrococcus luteus (strain ATCC 4698 / DSM 20030 / JCM 1464 / NBRC 3333 / NCIMB 9278 / NCTC 2665 / VKM Ac-2230). It holds 27 reactions and 26 genes.
The model assigns no subsystems; reactions are grouped by the KEGG pathway of their KEGG reaction, so a group may be only a fragment of its pathway. Arrows are two-way because the pipeline did not curate directions.

reaction | equation | compartment | EC | gene rule | PMID
protoheme IX farnesyltransferase | H2O + heme b + Farnesyl diphosphate ⇌ diphosphate(3-) + ferroheme o | intracellular | 2.5.1.- | Mlut_11440 or MetaCyc_GHH6_1141_MONOMER | -
R07412 | ferroheme o ⇌ heme a | intracellular | - | Mlut_11450 | -
L-glutamate:tRNA(Glu) ligase (AMP-forming) | ATP + L-glutamate + tRNA(Glu) ⇌ diphosphate(3-) + AMP + L-glutamyl-tRNA(Glu) | intracellular | 6.1.1.17, 6.1.1.24 | Mlut_02670 or Mlut_08640 or MetaCyc_GHH6_862_MONOMER | -
L-glutamate-semialdehyde: NADP+ oxidoreductase(L-glutamyl-tRNA(Glu)-forming) | H(+) + NADPH + L-glutamyl-tRNA(Glu) ⇌ (S)-4-amino-5-oxopentanoic acid zwitterion + NADP(+) + tRNA(Glu) | intracellular | 1.2.1.70 | Mlut_15240 or MetaCyc_GHH6_1521_MONOMER | -
(S)-4-Amino-5-oxopentanoate 4,5-aminomutase | 5-aminolevulinate ⇌ (S)-4-amino-5-oxopentanoic acid zwitterion | intracellular | 5.4.3.8 | Mlut_15130 or MetaCyc_GHH6_1510_MONOMER | -
magnesium-protoporphyrin-IX 13-monomethyl ester,NADPH:oxygen oxidoreductase (hydroxylating) | H2O + NADP(+) + 131-hydroxy-magnesium-protoporphyrin IX 13-monomethyl ester ⇌ H(+) + dioxygen + NADPH + magnesium-protoporphyrin IX 13-monomethyl ester | intracellular | 1.14.13.81 | - | -
S-adenosyl-L-methionine:magnesium-protoporphyrin-IX O-methyltransferase | S-adenosyl-L-homocysteine + magnesium-protoporphyrin IX 13-monomethyl ester ⇌ S-adenosyl-L-methionine + Mg-protoporphyrin | intracellular | 2.1.1.11 | - | -
coproporphyrinogen-III:S-adenosyl-L-methionine oxidoreductase(decarboxylating) | 2 CO(2) + 2 5'-deoxyadenosine + protoporphyrinogen(2-) + 2 L-methionine zwitterion ⇌ 2 S-adenosyl-L-methionine + coproporphyrinogen III(4-) | intracellular | 1.3.99.22 | Mlut_12400 or MetaCyc_GHH6_1237_MONOMER | -
S-adenosyl-L-methionine:uroporphyrin-III C-methyltransferase | H(+) + 2 S-adenosyl-L-homocysteine + dihydrosirohydrochlorin ⇌ 2 S-adenosyl-L-methionine + uroporphyrinogen III(8-) | intracellular | 2.1.1.107 | Mlut_10020 | -
Uroporphyrinogen-III carboxy-lyase | 4 H(+) + uroporphyrinogen III(8-) ⇌ 4 CO(2) + coproporphyrinogen III(4-) | intracellular | 4.1.1.37 | Mlut_15230 or MetaCyc_GHH6_1520_MONOMER | -
Uroporphyrinogen I carboxy-lyase | 4 H(+) + uroporphyrinogen I ⇌ 4 CO(2) + coproporphyrinogen I | intracellular | 4.1.1.37 | Mlut_15230 or MetaCyc_GHH6_1520_MONOMER | -
Coproporphyrinogen:oxygen oxidoreductase(decarboxylating) | 2 H(+) + dioxygen + coproporphyrinogen III(4-) ⇌ 2 CO(2) + 2 H2O + protoporphyrinogen(2-) | intracellular | 1.3.3.3 | Mlut_12400 | -
protoporphyrinogen-IX:oxygen oxidoreductase | 3 hydrogen peroxide + Protoporphyrin ⇌ protoporphyrinogen(2-) + 3 dioxygen | intracellular | 1.3.3.4 | Mlut_15220 or Mlut_19080 or MetaCyc_GHH6_1519_MONOMER | -
Fe(II):oxygen oxidoreductase | 4 H(+) + 4 Fe(2+) + dioxygen ⇌ 4 Fe(3+) + 2 H2O | intracellular | 1.16.3.1 | Mlut_15640 | -
magnesium-protoporphyrin-IX 13-monomethyl ester,NADPH:oxygen oxidoreductase (hydroxylating) | 2 H2O + NADP(+) + 131-oxo-magnesium-protoporphyrin IX 13-monomethyl ester ⇌ H(+) + dioxygen + NADPH + 131-hydroxy-magnesium-protoporphyrin IX 13-monomethyl ester | intracellular | 1.14.13.81 | - | -
magnesium-protoporphyrin-IX 13-monomethyl ester,NADPH:oxygen oxidoreductase (hydroxylating) | 2 H2O + NADP(+) + divinyl protochlorophyllide a ⇌ H(+) + dioxygen + NADPH + 131-oxo-magnesium-protoporphyrin IX 13-monomethyl ester | intracellular | 1.14.13.81 | - | -
protoporphyrinogen IX:menaquinone oxidoreductase | Protoporphyrin + 3 Menaquinol ⇌ protoporphyrinogen(2-) + 3 Menaquinone | intracellular | 1.3.5.3 | Mlut_19080 or Mlut_15220 | -
Hydroxymethylbilane hydro-lyase(cyclizing) | H2O + uroporphyrinogen III(8-) ⇌ preuroporphyrinogen(8-) | intracellular | 4.2.1.75 | Mlut_15180 | -
porphobilinogen:(4-[2-carboxyethyl]-3-[carboxymethyl]pyrrol-2-yl)methyltransferase (hydrolysing) | H2O + 4 porphobilinogen(1-) ⇌ 4 NH4(+) + preuroporphyrinogen(8-) | intracellular | 2.5.1.61, 4.2.1.24, 4.3.1.8 | Mlut_15190 | -
Magnesium-protoporphyrin IX chelatase | H2O + ATP + Mg(2+) + Protoporphyrin ⇌ 3 H(+) + ADP + phosphate + Mg-protoporphyrin | intracellular | 6.6.1.1 | MetaCyc_GHH6_923_MONOMER | -
Chlorophyllide-a:NADP+ 7,8-oxidoreductase | H(+) + NADPH + monovinyl protochlorophyllide a ⇌ NADP(+) + chlorophyllide a | intracellular | 1.3.1.33 | - | -
ATP-dependent ferredoxin:protochlorophyllide-a 7,8-oxidoreductase | reduced ferredoxin + 2 ATP + chlorophyllide a ⇌ oxidized ferredoxin + 2 ADP + 2 phosphate + monovinyl protochlorophyllide a | intracellular | 1.3.7.7 | - | -
chlorophyllide-a:NADP+ oxidoreductase | H(+) + NADPH + divinyl protochlorophyllide a ⇌ NADP(+) + monovinyl protochlorophyllide a | intracellular | 1.3.1.33, 1.3.1.75 | - | -
protoheme ferro-lyase (protoporphyrin-forming) | 2 H(+) + heme b ⇌ Fe(2+) + Protoporphyrin | intracellular | 4.99.1.1 | Mlut_15200 or MetaCyc_GHH6_1517_MONOMER | -
S-Adenosyl-L-methionine:uroporphyrin-III C-methyltransferase | H(+) + 2 H(+) + siroheme ⇌ Fe(2+) + sirohydrochlorin | intracellular | 4.99.1.4 | Mlut_10020 | -
S-Adenosyl-L-methionine:uroporphyrin-III C-methyltransferase | H(+) + NADH(2-) + sirohydrochlorin ⇌ NAD(+) + dihydrosirohydrochlorin | intracellular | 1.3.1.76, 2.1.1.107 | Mlut_10020 | -
5-aminolevulinate hydro-lyase (adding 5-aminolevulinate and cyclizing; porphobilinogen-forming) | H(+) + 2 H2O + porphobilinogen(1-) ⇌ 2 5-aminolevulinate | intracellular | 4.2.1.24 | Mlut_15140 or MetaCyc_GHH6_1511_MONOMER | -

Genes: Mlut_12400, MetaCyc_GHH6_1237_MONOMER, Mlut_11440, MetaCyc_GHH6_1141_MONOMER, Mlut_15200, MetaCyc_GHH6_1517_MONOMER, Mlut_15640, Mlut_15220, Mlut_19080, MetaCyc_GHH6_1519_MONOMER, Mlut_15230, MetaCyc_GHH6_1520_MONOMER, Mlut_15180, Mlut_10020, Mlut_15190, Mlut_15140, MetaCyc_GHH6_1511_MONOMER, Mlut_15130, MetaCyc_GHH6_1510_MONOMER, Mlut_15240, MetaCyc_GHH6_1521_MONOMER, Mlut_02670, Mlut_08640, MetaCyc_GHH6_862_MONOMER, Mlut_11450, MetaCyc_GHH6_923_MONOMER